Flavonoid, isoflavonoid, and polyphenol metabolism in Escherichia coli O104 H4 str 04 8351
Subsystem of AGORA2 Escherichia coli O104 H4 str 04 8351, a genome-scale metabolic model of Escherichia coli O104 H4 str 04 8351, version 2.01. It holds 23 reactions and 21 genes.

1. S-Adenosyl-L-methionine:zymosterol C-methyltransferase (AMZMT)
   S-Adenosyl-L-methionine + zymosterol <-> S-Adenosyl-L-homocysteine + Fecosterol + H+  (cytosol)
   Genes: EUDG_RS14835 or WP_000816232.1

2. S-Adenosyl-L-methionine: Cycloartenol Methyltransferase (CARTNLMT)
   S-Adenosyl-L-methionine + Cycloartenol <-> 24-Methylenecycloartanol + S-Adenosyl-L-homocysteine + H+  (cytosol)
   Genes: WP_000816232.1 or EUDG_RS14835

3. S-Adenosyl-L-methionine:cytochrome-c-L-lysine N6-methyltransferase (CCLYSMT)
   Protein N6,N6-dimethyl-L-lysine + S-Adenosyl-L-methionine <-> Protein N6,N6,N6-trimethyl-L-lysine + S-Adenosyl-L-homocysteine  (cytosol)
   Genes: EUDG_RS18095

4. S-Adenosyl-L-methionine:calmodulin-L-lysine N6-methyltransferase (CLYSMT)
   S-Adenosyl-L-methionine + Calmodulin L-lysine <-> S-Adenosyl-L-homocysteine + Calmodulin N6-methyl-L-lysine + H+  (cytosol)
   Genes: EUDG_RS18095

5. S-adenosyl-L-methionine:16-methoxy-2,3-dihydro-3-hydroxytabersonine N-methyltransferase (MDHHTMT)
   16-Methoxy-2,3-dihydro-3-hydroxytabersonine + S-Adenosyl-L-methionine <-> S-Adenosyl-L-homocysteine + Deacetoxyvindoline + H+  (cytosol)
   Genes: WP_000805455.1 or EUDG_RS05810

6. S-Adenosyl-L-methionine:5,7,4-trihydroxyflavone 4-O-methyltransferase (SMTHFMT)
   S-Adenosyl-L-methionine + Apigenin <-> Acacetin + S-Adenosyl-L-homocysteine + H+  (cytosol)
   Genes: WP_000098911.1 or EUDG_RS21250

7. hydroxycinnamoyl-CoA:anthocyanidin 3,5-diglucoside 5-O-glucoside-6-O-hydroxycinnamoyltransferase (HCCOAHCLT)
   Caffeoyl-CoA + Pelargonidin 3,5-di-beta-D-glucoside <-> CoA + H+ + Pelargonidin 3-glucoside 5-caffeoylglucoside  (cytosol)
   Genes: EUDG_RS09880

8. hydroxycinnamoyl-CoA:anthocyanidin 3,5-diglucoside 5-O-glucoside-6-O-hydroxycinnamoyltransferase (HCCOAHCMLT)
   Caffeoyl-CoA + Delphinidin 3,5-diglucoside <-> CoA + Delphinidin 3-glucoside 5-caffoyl-glucoside + H+  (cytosol)
   Genes: EUDG_RS09880

9. hydroxycinnamoyl-CoA:anthocyanidin 3,5-diglucoside 5-O-glucoside-6-O-hydroxycinnamoyltransferase (HCCOAHCT)
   4-coumaroyl-CoA(4-) + Pelargonidin 3,5-di-beta-D-glucoside <-> Pelargonidin 3-O-beta-D-glucoside 5-O-(6-coumaroyl-beta-D-glucoside) + CoA  (cytosol)
   Genes: EUDG_RS09880

10. hydroxycinnamoyl-CoA:anthocyanidin 3,5-diglucoside 5-O-glucoside-6-O-hydroxycinnamoyltransferase (HCLCOAHCT)
   4-coumaroyl-CoA(4-) + Delphinidin 3,5-diglucoside <-> Delphinidin 3-O-beta-D-glucoside 5-O-(6-coumaroyl-beta-D-glucoside) + CoA  (cytosol)
   Genes: EUDG_RS09880

11. hydroxycinnamoyl-CoA:anthocyanidin 3,5-diglucoside 5-O-glucoside-6-O-hydroxycinnamoyltransferase (HCMLCOAHCLT)
   Caffeoyl-CoA + Cyanin <-> Cyanidin 3-glucoside 5-caffeoylglucoside + CoA + H+  (cytosol)
   Genes: EUDG_RS09880

12. hydroxycinnamoyl-CoA:anthocyanidin 3,5-diglucoside 5-O-glucoside-6-O-hydroxycinnamoyltransferase (HCMLCOAHCT)
   4-coumaroyl-CoA(4-) + Cyanin <-> Cyanidin 3-O-beta-D-glucoside 5-O-(6-coumaroyl-beta-D-glucoside) + CoA  (cytosol)
   Genes: EUDG_RS09880

13. Kievitone-hydrate hydro-lyase (KVTNHHL)
   Kievitone hydrate <-> H2O + Kievitone  (cytosol)
   Genes: EUDG_RS23235

14. 4-Methylumbelliferyl-acetate acylhydrolase (MBFRLAAH)
   4-Methylumbelliferyl acetate + H2O <-> Acetate + H+ + Hymecromone  (cytosol)
   Genes: EUDG_RS04150 or WP_000801832.1

15. Malonyl-CoA:anthranilate N-malonyltransferase (MCOAMT)
   anthranilate + Malonyl-CoA <-> CoA + N-Malonylanthranilate  (cytosol)
   Genes: WP_001186650.1 or EUDG_RS05660

16. (R)-mandelate:NAD+ 2-oxidoreductase (MNDLTOR)
   NAD+ + (R)-Mandelate <-> Benzoylformate + H+ + NADH  (cytosol)
   Genes: WP_000799956.1 or WP_001289162.1 or EUDG_RS11525

17. quercetin:oxygen 2,3-oxidoreductase (decyclizing) (QRCTNOR)
   O2 + Quercetin <-> 2-Protocatechoylphloroglucinolcarboxylate + carbon monoxide  (cytosol)
   Genes: WP_000639066.1

18. (R)-(+)-Citronellal:NAD+ Oxidoreductase (RCTRNLOR)
   H2O + NAD+ + (R)-(+)-Citronellal <-> Citronellate + 2 H+ + NADH  (cytosol)
   Genes: EUDG_RS11525 or WP_001289162.1 or WP_000799956.1

19. (S)-(-)-Citronellal:NAD+ Oxidoreductase (SCTRNLOR)
   H2O + NAD+ + (S)-3,7-Dimethyloct-6-enal <-> Citronellate + 2 H+ + NADH  (cytosol)
   Genes: WP_000799956.1 or WP_001289162.1 or EUDG_RS11525

20. thiomorpholine-3-carboxylate:NADP+ 5,6-oxidoreductase (TMCOR)
   NADP+ + Thiomorpholine 3-carboxylate <-> 3,4-Dehydrothiomorpholine-3-carboxylate + H+ + NADPH  (cytosol)
   Genes: WP_001028096.1 or EUDG_RS01745

21. thiomorpholine-3-carboxylate:NAD+ 5,6-oxidoreductase (TMRPNCOR)
   NAD+ + Thiomorpholine 3-carboxylate <-> 3,4-Dehydrothiomorpholine-3-carboxylate + H+ + NADH  (cytosol)
   Genes: WP_001028096.1 or EUDG_RS01745

22. violaxanthin-neoxanthin isomerase (epoxide-opening) (VXNTHNNI)
   Violaxanthin <-> Neoxanthin  (cytosol)
   Genes: EUDG_RS06460 or EUDG_RS02940

23. violaxanthin-neoxanthin isomerase (epoxide-opening) (VXTHNNXI)
   9-cis-Neoxanthin <-> 9-cis-Violaxanthin  (cytosol)
   Genes: EUDG_RS06460 or EUDG_RS02940